Organism: Methylobacterium radiotolerans JCM 2831
Category: Metabolite Pathway / Metabolic
Propagated by homology from SMP0000993

## Summary
The pathway starts with a 3-phosphoglyceric acid interacting with an NAD driven D-3-phosphoglycerate dehydrogenase / α-ketoglutarate reductase resulting in an NADH, a hydrogen ion and a phosphohydroxypyruvic acid. This compound then interacts with an L-glutamic acid through a 3-phosphoserine aminotransferase / phosphohydroxythreonine aminotransferase resulting in a oxoglutaric acid and a DL-D-phosphoserine. The latter compound then interacts with a water molecule through a phosphoserine phosphatase resulting in a phosphate and an L-serine. The L-serine interacts with an acetyl-coa through a serine acetyltransferase resulting in a release of a Coenzyme A and a O-Acetylserine. The O-acetylserine then interacts with a hydrogen sulfide through a O-acetylserine sulfhydrylase A resulting in an acetic acid, a hydrogen ion and an L-cysteine

Pathway: Secondary Metabolites: Cysteine Biosynthesis from Serine (SMP0453576)